Vancomycin resistance - Leptolyngbya sp. 15MV
KEGG pathway lepv01502
Organism: Leptolyngbya sp. 15MV (Prokaryotes > Bacteria > Cyanobacteriota > Leptolyngbya)
Projected from a reference pathway through KEGG orthologs, so not all of it need apply to this organism.
Only part of this genome's gene assignments is listed here.
Class: Human Diseases > Drug resistance: antimicrobial

Genes
  mraY (J4558_08215): phospho-N-acetylmuramoyl-pentapeptide-transferase [K01000; EC 2.7.8.13]
  mraY (J4558_16860): phospho-N-acetylmuramoyl-pentapeptide-transferase [K01000; EC 2.7.8.13]
  J4558_19065: D-alanine--D-alanine ligase [K01921; EC 6.3.2.4]
